161 (emmaatlls/git_repository_emma): Nucleotide Salvage Pathway
Organism: an organism or community that the file does not name
124 reactions and 107 genes.
The model file names no subsystems; reactions are grouped by the subsystem or pathway that their identifiers have in BiGG, VMH, KEGG or MetaCyc, so a group may be only a fragment of its pathway.

reaction | equation | compartment | EC | gene rule | PMID
2',3'-cyclic-nucleotide phosphodiesterase (UMP) (periplasm) | 2',3'-Cyclic UMP + H2O => 3 UMP + H+ | periplasm | 3.1.4.16 | JKJGDJ_05481 | -
3'-nucleotidase (UMP) (periplasm) | 3 UMP + H2O => Phosphate + Uridine | periplasm | 3.1.3.6 | JKJGDJ_05481 | -
2',3'-cyclic-nucleotide phosphodiesterase (CMP) (periplasm) | 2',3'-Cyclic CMP + H2O => 3 CMP + H+ | periplasm | 3.1.4.16 | JKJGDJ_05481 | -
3'-nucleotidase (CMP) (periplasm) | 3 CMP + H2O => Cytidine + Phosphate | periplasm | 3.1.3.6 | JKJGDJ_00581 or JKJGDJ_05481 | -
2',3'-cyclic-nucleotide phosphodiesterase (AMP) (periplasm) | 2',3'-Cyclic AMP + H2O => 3 AMP + H+ | periplasm | 3.1.4.16 | JKJGDJ_05481 | -
3'-nucleotidase (AMP) (periplasm) | 3 AMP + H2O => Adenosine + Phosphate | periplasm | 3.1.3.6 | JKJGDJ_00581 or JKJGDJ_05481 | -
2',3'-cyclic-nucleotide phosphodiesterase (GMP) (periplasm) | 2',3'-Cyclic GMP + H2O => Guanosine 3 phosphate + H+ | periplasm | 3.1.4.16 | JKJGDJ_05481 | -
3'-nucleotidase (GMP) (periplasm) | Guanosine 3 phosphate + H2O => Guanosine + Phosphate | periplasm | 3.1.3.6 | JKJGDJ_05481 | -
Adenylate kinase | AMP + ATP <=> 2 ADP | cytosol | 2.7.4.3 | JKJGDJ_01648 | -
Adentylate kinase (GTP) | AMP + GTP <=> ADP + GDP | cytosol | 2.7.4.10, 2.7.4.4 | JKJGDJ_01648 | -
Adenylate cyclase | ATP => CAMP + Diphosphate | cytosol | 4.6.1.1 | JKJGDJ_00077 or JKJGDJ_00201 or JKJGDJ_00226 or JKJGDJ_03425 or JKJGDJ_05003 | -
3',5'-cyclic-nucleotide phosphodiesterase | CAMP + H2O => AMP + H+ | cytosol | 3.1.4.17, 3.1.4.53 | JKJGDJ_00039 or JKJGDJ_03426 or JKJGDJ_04675 | -
ADPribose diphosphatase | ADPribose + H2O => AMP + 2 H+ + Alpha-D-Ribose 5-phosphate | cytosol | 3.6.1.13 | JKJGDJ_00908 or JKJGDJ_01857 | -
Ap4A synthetase | 2 ATP + H+ => P1,P4-Bis(5'-adenosyl) tetraphosphate + Diphosphate | cytosol | 2.7.7 | JKJGDJ_01741 or JKJGDJ_02334 | -
Ap4A hydrolase | P1,P4-Bis(5'-adenosyl) tetraphosphate + H2O => 2 ADP + 2 H+ | cytosol | 3.6.1.41 | JKJGDJ_01984 | -
ATP amine hydrolysis (spontaneous) | ATP + H2O + H+ => ITP + Ammonium | cytosol | 3.5.4.17, 3.5.4.18 | none (spontaneous) | -
Adentylate kinase (ITP) | AMP + ITP <=> ADP + IDP | cytosol | - | JKJGDJ_01648 | -
Nucleoside-triphosphatase (ITP) | H2O + ITP => H+ + IDP + Phosphate | cytosol | 3.6.1.5 | JKJGDJ_05323 | -
Nucleoside triphosphate pyrophosphorylase (itp) | H2O + ITP => H+ + IMP + Diphosphate | cytosol | 3.6.1.-, 3.6.1.8, 3.6.1.9 | JKJGDJ_05058 | -
5'-nucleotidase (IMP) | H2O + IMP => Inosine + Phosphate | cytosol | 3.1.3.5, 3.1.3.99 | JKJGDJ_00581 or JKJGDJ_01304 | -
Inosine hydrolase | H2O + Inosine => Hypoxanthine + D-Ribose | cytosol | 3.2.2.1, 3.2.2.2, 3.2.2.8 | JKJGDJ_01022 | -
Hypoxanthine dehydrogenase | H2O + Hypoxanthine + Nicotinamide adenine dinucleotide => H+ + Nicotinamide adenine dinucleotide - reduced + Xanthine | cytosol | 1.17.1.4 | JKJGDJ_00473 or JKJGDJ_00751 or JKJGDJ_01559 or JKJGDJ_02172 or JKJGDJ_02174 or JKJGDJ_03004 or (JKJGDJ_00471 and JKJGDJ_00472) or (JKJGDJ_00472 and JKJGDJ_02172) or (JKJGDJ_04613 and JKJGDJ_04614) | -
Purine-nucleoside phosphorylase (Xanthosine) | Phosphate + Xanthosine <=> Alpha-D-Ribose 1-phosphate + Xanthine | cytosol | 2.4.2.-, 2.4.2.1 | JKJGDJ_01252 | -
Purine-nucleoside phosphorylase (Adenosine) | Adenosine + Phosphate <=> Adenine + Alpha-D-Ribose 1-phosphate | cytosol | 2.4.2.1 | JKJGDJ_01252 | -
Adenine deaminase | Adenine + H2O + H+ => Hypoxanthine + Ammonium | cytosol | 3.5.4.2 | JKJGDJ_01245 | -
Hypoxanthine phosphoribosyltransferase (Hypoxanthine) | Hypoxanthine + 5-Phospho-alpha-D-ribose 1-diphosphate => IMP + Diphosphate | cytosol | 2.4.2.8 | JKJGDJ_04942 | -
Purine-nucleoside phosphorylase (Inosine) | Inosine + Phosphate <=> Hypoxanthine + Alpha-D-Ribose 1-phosphate | cytosol | 2.4.2.1, 2.4.2.15 | JKJGDJ_01252 | -
Purine-nucleoside phosphorylase (Deoxyinosine) | Deoxyinosine + Phosphate <=> 2-Deoxy-D-ribose 1-phosphate + Hypoxanthine | cytosol | 2.4.2.1, 2.4.2.4 | JKJGDJ_01252 | -
Deoxyuridine phosphorylase | Deoxyuridine + Phosphate <=> 2-Deoxy-D-ribose 1-phosphate + Uracil | cytosol | 2.4.2.1, 2.4.2.2, 2.4.2.3, 2.4.2.4 | JKJGDJ_01250 or JKJGDJ_01252 | -
Purine-nucleoside phosphorylase (Deoxyadenosine) | Deoxyadenosine + Phosphate <=> 2-Deoxy-D-ribose 1-phosphate + Adenine | cytosol | 2.4.2.1 | JKJGDJ_01252 | -
Purine-nucleoside phosphorylase (Deoxyguanosine) | Deoxyguanosine + Phosphate <=> 2-Deoxy-D-ribose 1-phosphate + Guanine | cytosol | 2.4.2.1, 2.4.2.4 | JKJGDJ_01252 | -
Thymidine phosphorylase | Phosphate + Thymidine <=> 2-Deoxy-D-ribose 1-phosphate + Thymine | cytosol | 2.4.2.2, 2.4.2.4 | JKJGDJ_01250 | -
Guanine deaminase | Guanine + H2O + H+ => Ammonium + Xanthine | cytosol | 3.5.4.3 | JKJGDJ_04616 | -
Xanthine dehydrogenase | H2O + Nicotinamide adenine dinucleotide + Xanthine => H+ + Nicotinamide adenine dinucleotide - reduced + Urate | cytosol | 1.17.1.4 | JKJGDJ_00751 or JKJGDJ_01559 or JKJGDJ_02172 or JKJGDJ_03004 or JKJGDJ_03535 or (JKJGDJ_00471 and JKJGDJ_00472) or (JKJGDJ_00472 and JKJGDJ_02172) or (JKJGDJ_04613 and JKJGDJ_04614) | -
Xanthine phosphoribosyltransferase | 5-Phospho-alpha-D-ribose 1-diphosphate + Xanthine => Diphosphate + Xanthosine 5'-phosphate | cytosol | 2.4.2.22, 2.4.2.8 | JKJGDJ_04942 or JKJGDJ_05214 | -
5'-nucleotidase (XMP) | H2O + Xanthosine 5'-phosphate => Phosphate + Xanthosine | cytosol | 3.1.3.5 | JKJGDJ_00581 or JKJGDJ_01304 or JKJGDJ_05481 | -
Xanthosine hydrolase | H2O + Xanthosine => D-Ribose + Xanthine | cytosol | 3.2.2.1 | JKJGDJ_01022 | -
Guanine phosphoribosyltransferase | Guanine + 5-Phospho-alpha-D-ribose 1-diphosphate => GMP + Diphosphate | cytosol | 2.4.2.22, 2.4.2.7, 2.4.2.8 | JKJGDJ_04942 | -
Guanylate kinase (GMP:ATP) | ATP + GMP <=> ADP + GDP | cytosol | 2.7.4.8 | JKJGDJ_05023 | -
5'-nucleotidase (GMP) | GMP + H2O => Guanosine + Phosphate | cytosol | 3.1.3.5 | JKJGDJ_00581 or JKJGDJ_01304 or JKJGDJ_05481 | -
Purine-nucleoside phosphorylase (Guanosine) | Guanosine + Phosphate <=> Guanine + Alpha-D-Ribose 1-phosphate | cytosol | 2.4.2.1, 2.4.2.15 | JKJGDJ_01252 | -
Adenine phosphoribosyltransferase | Adenine + 5-Phospho-alpha-D-ribose 1-diphosphate => AMP + Diphosphate | cytosol | 2.4.2.7, 2.4.2.8 | JKJGDJ_03316 | -
Uracil phosphoribosyltransferase | 5-Phospho-alpha-D-ribose 1-diphosphate + Uracil => Diphosphate + UMP | cytosol | 2.4.2.9 | JKJGDJ_02387 or JKJGDJ_05205 or JKJGDJ_05224 | -
5'-nucleotidase (UMP) | H2O + UMP => Phosphate + Uridine | cytosol | 3.1.3.5 | JKJGDJ_00581 or JKJGDJ_01304 or JKJGDJ_05481 | -
UMP kinase | ATP + UMP <=> ADP + UDP | cytosol | 2.7.4.14, 2.7.4.22, 2.7.4.4 | JKJGDJ_04951 | -
Cytosine deaminase | Cytosine + H2O + H+ => Ammonium + Uracil | cytosol | 3.5.4.1 | JKJGDJ_01662 | -
Diguanylate cyclase | 2 GTP => Cyclic diguanosine monophosphate + 2 Diphosphate | cytosol | - | JKJGDJ_01282 or JKJGDJ_01581 or JKJGDJ_01692 or JKJGDJ_02169 or JKJGDJ_03091 or JKJGDJ_03092 or JKJGDJ_03195 or JKJGDJ_03244 or JKJGDJ_03445 or JKJGDJ_03810 or JKJGDJ_03862 or JKJGDJ_04000 or JKJGDJ_04449 or JKJGDJ_04746 or JKJGDJ_05066 | -
GTP amine hydrolysis (spontaneous) | GTP + H2O + H+ => Ammonium + XTP | cytosol | - | none (spontaneous) | -
Nucleoside triphosphate pyrophosphorylase (xtp) | H2O + XTP => H+ + Diphosphate + Xanthosine 5'-phosphate | cytosol | 3.6.1.-, 3.6.1.66 | JKJGDJ_05058 | -
Guanylate cyclase | GTP => 3',5'-Cyclic GMP + Diphosphate | cytosol | 4.6.1.1, 4.6.1.2 | JKJGDJ_00201 or JKJGDJ_01712 or JKJGDJ_01860 or JKJGDJ_03074 or JKJGDJ_03425 or JKJGDJ_03863 or JKJGDJ_04745 | -
3',5'-cyclic-nucleotide phosphodiesterase | 3',5'-Cyclic GMP + H2O => GMP + H+ | cytosol | 3.1.4.17, 3.1.4.35 | JKJGDJ_00039 or JKJGDJ_02554 or JKJGDJ_02566 or JKJGDJ_04449 | -
Linear diguanylate phosphodiesterase | 5-Phosphoguanylyl(3->5)guanosine + H2O => 2 GMP + H+ | cytosol | - | - | -
Nucleoside diphosphatase  GDP | GDP + H2O => GMP + H+ + Phosphate | cytosol | 3.6.1.42, 3.6.1.5, 3.6.1.6 | JKJGDJ_03467 | -
Nucleoside-diphosphate kinase (ATP:GDP) | ATP + GDP <=> ADP + GTP | cytosol | 2.7.4.6 | JKJGDJ_01648 or JKJGDJ_04926 | -
Nucleoside-diphosphate kinase (ATP:UDP) | ATP + UDP <=> ADP + UTP | cytosol | 2.7.4.6 | JKJGDJ_01648 or JKJGDJ_04926 | -
Nucleoside triphosphate pyrophosphorylase (utp) | H2O + UTP => H+ + Diphosphate + UMP | cytosol | 3.6.1.8, 3.6.1.9 | JKJGDJ_01777 | -
Ribonucleoside triphosphate reductase  UTP | Reduced thioredoxin + UTP => DUTP + H2O + Oxidized thioredoxin | cytosol | 1.17.4.2 | JKJGDJ_03550 | -
DUTP diphosphatase | DUTP + H2O => DUMP + H+ + Diphosphate | cytosol | 3.6.1.-, 3.6.1.23, 3.6.1.9 | JKJGDJ_01247 | -
5'-nucleotidase (dUMP) | DUMP + H2O => Deoxyuridine + Phosphate | cytosol | 3.1.3.5, 3.1.3.89 | JKJGDJ_00581 or JKJGDJ_05481 | -
Deoxyuridine kinase (ATP:Deoxyuridine) | ATP + Deoxyuridine => ADP + DUMP + H+ | cytosol | 2.7.1.145, 2.7.1.21 | JKJGDJ_02713 | -
Thymidylate synthase | DUMP + 5,10-Methylenetetrahydrofolate => 7,8-Dihydrofolate + DTMP | cytosol | 2.1.1.45 | JKJGDJ_00691 | -
DTMP kinase | ATP + DTMP <=> ADP + DTDP | cytosol | 2.7.4.12, 2.7.4.13, 2.7.4.9 | JKJGDJ_05496 | -
Nucleoside-diphosphate kinase (ATP:dTDP) | ATP + DTDP <=> ADP + DTTP | cytosol | 2.7.4.6 | JKJGDJ_01648 or JKJGDJ_04926 | -
Nucleoside triphosphate pyrophosphorylase (dttp) | DTTP + H2O => DTMP + H+ + Diphosphate | cytosol | 3.6.1.19, 3.6.1.9 | JKJGDJ_01777 or JKJGDJ_03235 | -
5'-nucleotidase (dTMP) | DTMP + H2O => Phosphate + Thymidine | cytosol | 3.1.3.35, 3.1.3.5, 3.1.3.89 | JKJGDJ_00581 or JKJGDJ_01304 or JKJGDJ_05481 | -
Thymidine kinase (ATP:thymidine) | ATP + Thymidine => ADP + DTMP + H+ | cytosol | 2.7.1.145, 2.7.1.21 | JKJGDJ_02713 | -
RE2954 | DTDP + H+ + Phosphoenolpyruvate => DTTP + Pyruvate | cytosol | - | JKJGDJ_02684 | -
Uridylate kinase (dUMP) | ATP + DUMP <=> ADP + DUDP | cytosol | 2.7.4.13, 2.7.4.4, 2.7.4.9 | JKJGDJ_04714 or JKJGDJ_04951 or JKJGDJ_05496 | -
Nucleoside-diphosphate kinase (ATP:dUDP) | ATP + DUDP <=> ADP + DUTP | cytosol | 2.7.4.6 | JKJGDJ_01648 or JKJGDJ_04926 | -
Nicotinate-nucleotide adenylyltransferase | ATP + H+ + Nicotinate D-ribonucleotide <=> Deamino-NAD+ + Diphosphate | cytosol | 2.7.7.1, 2.7.7.18 | JKJGDJ_01780 or JKJGDJ_04256 | -
5'-nucleotidase (XMP) | H2O + Xanthosine 5'-phosphate => Phosphate + Xanthosine | periplasm | 3.1.3.5 | JKJGDJ_01304 | -
5'-nucleotidase (IMP) | H2O + IMP => Inosine + Phosphate | periplasm | 3.1.3.5, 3.1.3.99 | JKJGDJ_01304 | -
5'-nucleotidase (dIMP) (periplasm) | DIMP C10H12N4O7P + H2O => Deoxyinosine + Phosphate | periplasm | - | JKJGDJ_01304 | -
5'-nucleotidase (dUMP) | DUMP + H2O => Deoxyuridine + Phosphate | periplasm | 3.1.3.5, 3.1.3.89 | JKJGDJ_01304 | -
5'-nucleotidase (UMP) | H2O + UMP => Phosphate + Uridine | periplasm | 3.1.3.5 | JKJGDJ_01304 | -
5'-nucleotidase (dCMP) | DCMP + H2O => Deoxycytidine + Phosphate | periplasm | 3.1.3.5, 3.1.3.89 | JKJGDJ_01304 | -
5'-nucleotidase (CMP) | CMP + H2O => Cytidine + Phosphate | cytosol | 3.1.3.5, 3.1.3.91 | JKJGDJ_00581 or JKJGDJ_01304 or JKJGDJ_05481 | -
Cytidine deaminase | Cytidine + H2O + H+ => Ammonium + Uridine | cytosol | 3.5.4.5 | JKJGDJ_01253 | -
5'-nucleotidase (CMP) | CMP + H2O => Cytidine + Phosphate | periplasm | 3.1.3.5, 3.1.3.91 | JKJGDJ_01304 | -
5'-nucleotidase (dTMP) | DTMP + H2O => Phosphate + Thymidine | periplasm | 3.1.3.35, 3.1.3.5, 3.1.3.89 | JKJGDJ_01304 | -
5'-nucleotidase (dAMP) | DAMP + H2O => Deoxyadenosine + Phosphate | periplasm | 3.1.3.5, 3.1.3.89 | JKJGDJ_01304 | -
5'-nucleotidase (AMP) | AMP + H2O => Adenosine + Phosphate | cytosol | 3.1.3.5 | JKJGDJ_00581 or JKJGDJ_01304 or JKJGDJ_02530 or JKJGDJ_05481 | -
Adenosine deaminase | Adenosine + H2O + H+ => Inosine + Ammonium | cytosol | 3.5.4.4 | JKJGDJ_01422 | -
Adenosine kinase | Adenosine + ATP => ADP + AMP + H+ | cytosol | 2.7.1.20, 2.7.1.74 | JKJGDJ_01648 | -
5'-nucleotidase (AMP) | AMP + H2O => Adenosine + Phosphate | periplasm | 3.1.3.5 | JKJGDJ_01304 | -
5'-nucleotidase (dGMP) | DGMP + H2O => Deoxyguanosine + Phosphate | periplasm | 3.1.3.5, 3.1.3.89 | JKJGDJ_01304 | -
5'-nucleotidase (GMP) | GMP + H2O => Guanosine + Phosphate | periplasm | 3.1.3.5 | JKJGDJ_01304 | -
Nucleoside-triphosphatase (GTP) | GTP + H2O => GDP + H+ + Phosphate | cytosol | 3.6.1.15, 3.6.1.5, 3.6.5.1, 3.6.5.2, 3.6.5.3, 3.6.5.4, 3.6.5.5, 3.6.5.6 | JKJGDJ_01216 or JKJGDJ_01760 or JKJGDJ_02632 or JKJGDJ_03520 or JKJGDJ_04936 or JKJGDJ_05323 or (JKJGDJ_01216 and JKJGDJ_02751 and JKJGDJ_03791 and JKJGDJ_04198) | -
Nucleoside triphosphate pyrophosphorylase (gtp) | GTP + H2O => GMP + H+ + Diphosphate | cytosol | 3.6.1.-, 3.6.1.8, 3.6.1.9 | JKJGDJ_02053 | -
Nucleoside triphosphate pyrophosphorylase (atp) | ATP + H2O => AMP + H+ + Diphosphate | cytosol | 3.6.1.8, 3.6.1.9 | JKJGDJ_05447 | -
Nucleoside triphosphate tripolyhydrolase | GTP + H2O => Guanosine + Inorganic triphosphate | cytosol | - | JKJGDJ_02922 | -
Pyruvate kinase(2) | H+ + Phosphoenolpyruvate + UDP => Pyruvate + UTP | cytosol | 2.7.1.40 | JKJGDJ_02684 | -
Pyruvate kinase(3) | GDP + H+ + Phosphoenolpyruvate => GTP + Pyruvate | cytosol | 2.7.1.40 | JKJGDJ_02684 | -
Ribonucleoside-diphosphate reductase (ADP) | ADP + Reduced thioredoxin => DADP + H2O + Oxidized thioredoxin | cytosol | 1.17.4.1 | JKJGDJ_01946 or JKJGDJ_02261 or JKJGDJ_03550 or JKJGDJ_04099 or JKJGDJ_05534 or (JKJGDJ_02433 and JKJGDJ_02434) or (JKJGDJ_01946 and JKJGDJ_02433 and JKJGDJ_02434) or (JKJGDJ_02433 and JKJGDJ_02434 and JKJGDJ_03825) or (JKJGDJ_02433 and JKJGDJ_02434 and JKJGDJ_05534) | -
Deoxyadenylate kinase | ATP + DAMP <=> ADP + DADP | cytosol | 2.7.4.11, 2.7.4.13, 2.7.4.3 | JKJGDJ_01648 | -
Nucleoside-diphosphate kinase (ATP:dADP) | ATP + DADP <=> ADP + DATP | cytosol | 2.7.4.6 | JKJGDJ_01648 or JKJGDJ_04926 | -
DATP amine hydrolysis (spontaneous) | DATP + H2O + H+ => DITP(4-) + Ammonium | cytosol | - | none (spontaneous) | -
Nucleoside triphosphate pyrophosphorylase (ditp) | DITP(4-) + H2O => DIMP C10H12N4O7P + H+ + Diphosphate | cytosol | 3.6.1.-, 3.6.1.66 | JKJGDJ_05058 | -
5'-nucleotidase (dIMP) | DIMP C10H12N4O7P + H2O => Deoxyinosine + Phosphate | cytosol | - | JKJGDJ_00581 | -
Nucleoside triphosphate pyrophosphorylase (datp) | DATP + H2O => DAMP + H+ + Diphosphate | cytosol | 3.6.1.19, 3.6.1.9 | JKJGDJ_03235 or JKJGDJ_04528 | -
5'-nucleotidase (dAMP) | DAMP + H2O => Deoxyadenosine + Phosphate | cytosol | 3.1.3.5, 3.1.3.89 | JKJGDJ_00581 or JKJGDJ_01304 or JKJGDJ_05481 | -
Ribonucleoside-diphosphate reductase (ADP) (glutaredoxin) | ADP + Glutaredoxin (reduced) => DADP + Glutaredoxin (oxidized) + H2O | cytosol | - | JKJGDJ_02377 or JKJGDJ_02456 or JKJGDJ_03975 | -
Ribonucleoside-diphosphate reductase (GDP) | GDP + Reduced thioredoxin => DGDP + H2O + Oxidized thioredoxin | cytosol | 1.17.4.1 | JKJGDJ_01946 or JKJGDJ_02261 or JKJGDJ_03550 or JKJGDJ_04099 or JKJGDJ_05534 or (JKJGDJ_02433 and JKJGDJ_02434) or (JKJGDJ_01946 and JKJGDJ_02433 and JKJGDJ_02434) or (JKJGDJ_02433 and JKJGDJ_02434 and JKJGDJ_03825) or (JKJGDJ_02433 and JKJGDJ_02434 and JKJGDJ_05534) | -
Deoxyguanylate kinase (dGMP:ATP) | ATP + DGMP <=> ADP + DGDP | cytosol | 2.7.4.12, 2.7.4.13, 2.7.4.8 | JKJGDJ_05023 | -
Nucleoside-diphosphate kinase (ATP:dGDP) | ATP + DGDP <=> ADP + DGTP | cytosol | 2.7.4.6 | JKJGDJ_01648 or JKJGDJ_04926 | -
Nucleoside triphosphate pyrophosphorylase (dgtp) | DGTP + H2O => DGMP + H+ + Diphosphate | cytosol | 3.6.1.-, 3.6.1.19, 3.6.1.9 | JKJGDJ_02053 | -
5'-nucleotidase (dGMP) | DGMP + H2O => Deoxyguanosine + Phosphate | cytosol | 3.1.3.5, 3.1.3.89 | JKJGDJ_00581 or JKJGDJ_01304 or JKJGDJ_05481 | -
Nucleoside triphosphate tripolyhydrolase | DGTP + H2O => Deoxyguanosine + Inorganic triphosphate | cytosol | 3.1.5.1 | JKJGDJ_02495 or JKJGDJ_02922 | -
Ribonucleoside-diphosphate reductase (GDP) (glutaredoxin) | GDP + Glutaredoxin (reduced) => DGDP + Glutaredoxin (oxidized) + H2O | cytosol | - | JKJGDJ_02377 or JKJGDJ_02456 or JKJGDJ_03975 | -
Ribonucleoside-diphosphate reductase (UDP) | Reduced thioredoxin + UDP => DUDP + H2O + Oxidized thioredoxin | cytosol | 1.17.4.1 | JKJGDJ_01946 or JKJGDJ_02261 or JKJGDJ_03550 or JKJGDJ_04099 or JKJGDJ_05534 or (JKJGDJ_02433 and JKJGDJ_02434) or (JKJGDJ_01946 and JKJGDJ_02433 and JKJGDJ_02434) or (JKJGDJ_02433 and JKJGDJ_02434 and JKJGDJ_03825) or (JKJGDJ_02433 and JKJGDJ_02434 and JKJGDJ_05534) | -
Ribonucleoside-diphosphate reductase (UDP) (glutaredoxin) | Glutaredoxin (reduced) + UDP => DUDP + Glutaredoxin (oxidized) + H2O | cytosol | - | JKJGDJ_02377 or JKJGDJ_02456 or JKJGDJ_03975 | -
Ribonucleoside triphosphate reductase  ATP | ATP + Reduced thioredoxin => DATP + H2O + Oxidized thioredoxin | cytosol | 1.17.4.2 | JKJGDJ_03550 | -
Ribonucleoside triphosphate reductase  GTP | GTP + Reduced thioredoxin => DGTP + H2O + Oxidized thioredoxin | cytosol | 1.17.4.2 | JKJGDJ_03550 | -
DCTP deaminase | DCTP + H2O + H+ => DUTP + Ammonium | cytosol | 3.5.4.13 | JKJGDJ_03132 | -
Deoxycytidine deaminase | Deoxycytidine + H2O + H+ => Deoxyuridine + Ammonium | cytosol | 3.5.4.5 | JKJGDJ_01253 or JKJGDJ_03132 | -
Nucleoside-diphosphate kinase (ATP:CDP) | ATP + CDP <=> ADP + CTP | cytosol | 2.7.4.6 | JKJGDJ_01648 or JKJGDJ_04926 | -
Nucleoside-triphosphatase (CTP) | CTP + H2O => CDP + H+ + Phosphate | cytosol | 3.6.1.15, 3.6.1.5 | JKJGDJ_05057 or JKJGDJ_05323 | -
Pyruvate kinase(4) | CDP + H+ + Phosphoenolpyruvate => CTP + Pyruvate | cytosol | 2.7.1.40 | JKJGDJ_02684 | -
Ribonucleoside triphosphate reductase  CTP | CTP + Reduced thioredoxin => DCTP + H2O + Oxidized thioredoxin | cytosol | 1.17.4.2 | JKJGDJ_03550 | -
Nucleoside-diphosphate kinase (ATP:dCDP) | ATP + DCDP <=> ADP + DCTP | cytosol | 2.7.4.6 | JKJGDJ_01648 or JKJGDJ_04926 | -
Nucleoside triphosphate pyrophosphorylase (dctp) | DCTP + H2O => DCMP + H+ + Diphosphate | cytosol | 3.6.1.12, 3.6.1.65, 3.6.1.9 | JKJGDJ_03235 | -
5'-nucleotidase (dCMP) | DCMP + H2O => Deoxycytidine + Phosphate | cytosol | 3.1.3.5, 3.1.3.89 | JKJGDJ_00581 or JKJGDJ_01304 or JKJGDJ_05481 | -
Ribonucleoside-diphosphate reductase (CDP) | CDP + Reduced thioredoxin => DCDP + H2O + Oxidized thioredoxin | cytosol | 1.17.4.1 | JKJGDJ_01946 or JKJGDJ_02261 or JKJGDJ_03550 or JKJGDJ_04099 or JKJGDJ_05534 or (JKJGDJ_02433 and JKJGDJ_02434) or (JKJGDJ_01946 and JKJGDJ_02433 and JKJGDJ_02434) or (JKJGDJ_02433 and JKJGDJ_02434 and JKJGDJ_03825) or (JKJGDJ_02433 and JKJGDJ_02434 and JKJGDJ_05534) | -
Ribonucleoside-diphosphate reductase (CDP) (glutaredoxin) | CDP + Glutaredoxin (reduced) => DCDP + Glutaredoxin (oxidized) + H2O | cytosol | - | JKJGDJ_02377 or JKJGDJ_02456 or JKJGDJ_03975 | -

Genes: JKJGDJ_05481, JKJGDJ_00581, JKJGDJ_01422, JKJGDJ_01245, JKJGDJ_01648, JKJGDJ_00077, JKJGDJ_00201, JKJGDJ_00226, JKJGDJ_03425, JKJGDJ_05003, JKJGDJ_00908, JKJGDJ_01857, JKJGDJ_03316, JKJGDJ_01984, JKJGDJ_01741, JKJGDJ_02334, JKJGDJ_01662, JKJGDJ_01253, JKJGDJ_03132, JKJGDJ_05023, JKJGDJ_01282, JKJGDJ_01581, JKJGDJ_01692, JKJGDJ_02169, JKJGDJ_03091, JKJGDJ_03092, JKJGDJ_03195, JKJGDJ_03244, JKJGDJ_03445, JKJGDJ_03810, JKJGDJ_03862, JKJGDJ_04000, JKJGDJ_04449, JKJGDJ_04746, JKJGDJ_05066, JKJGDJ_05496, JKJGDJ_02713, JKJGDJ_01250, JKJGDJ_01252, JKJGDJ_01247, JKJGDJ_01712, JKJGDJ_01860, JKJGDJ_03074, JKJGDJ_03863, JKJGDJ_04745, JKJGDJ_04616, JKJGDJ_04942, JKJGDJ_00473, JKJGDJ_00751, JKJGDJ_01559, JKJGDJ_02172, JKJGDJ_02174, JKJGDJ_03004, JKJGDJ_00471, JKJGDJ_00472, JKJGDJ_04613, JKJGDJ_04614, JKJGDJ_01022, JKJGDJ_03467, JKJGDJ_04926, JKJGDJ_01780, JKJGDJ_04256, JKJGDJ_01304, JKJGDJ_02530, JKJGDJ_05323, JKJGDJ_01216, JKJGDJ_01760, JKJGDJ_02632, JKJGDJ_03520, JKJGDJ_04936, JKJGDJ_02751, JKJGDJ_03791, JKJGDJ_04198, JKJGDJ_05057, JKJGDJ_02053, JKJGDJ_05058, JKJGDJ_03235, JKJGDJ_04528, JKJGDJ_05447, JKJGDJ_01777, JKJGDJ_02495, JKJGDJ_02922, JKJGDJ_00039, JKJGDJ_03426, JKJGDJ_04675, JKJGDJ_02554, JKJGDJ_02566, JKJGDJ_02684, JKJGDJ_01946, JKJGDJ_02261, JKJGDJ_03550, JKJGDJ_04099, JKJGDJ_05534, JKJGDJ_02433, JKJGDJ_02434, JKJGDJ_03825, JKJGDJ_02377, JKJGDJ_02456, JKJGDJ_03975, JKJGDJ_00691, JKJGDJ_04951, JKJGDJ_02387, JKJGDJ_05205, JKJGDJ_05224, JKJGDJ_04714, JKJGDJ_03535, JKJGDJ_05214